KBase model GCF_000024405.1: Pyruvate metabolism
Organism: Sebaldella termitidis ATCC 33386
8 reactions and 17 genes.
The model file names no subsystems; reactions are grouped by the subsystem or pathway that their identifiers have in BiGG, VMH, KEGG or MetaCyc, so a group may be only a fragment of its pathway.

1. (S)-Lactate:ferricytochrome-c 2-oxidoreductase (rxn00145_c0), EC 1.1.2.3
   2 Cytochrome c3+ + L-Lactate <=> Pyruvate + 2 H+ + 2 Cytochrome c2+  (cytosol)
   Genes: STERM_RS13140

2. (R)-Lactate:ferricytochrome-c 2-oxidoreductase (rxn00146_c0), EC 1.1.2.4
   2 Cytochrome c3+ + D-Lactate <=> Pyruvate + 2 H+ + 2 Cytochrome c2+  (cytosol)
   Genes: STERM_RS16575

3. (R)-Lactate:NAD+ oxidoreductase (rxn00500_c0), EC 1.1.1.28
   NAD + D-Lactate <=> NADH + Pyruvate + H+  (cytosol)
   Genes: STERM_RS16575

4. ATP:pyruvate,phosphate phosphotransferase (rxn00151_c0), EC 2.7.9.1
   ATP + Phosphate + Pyruvate <=> PPi + AMP + Phosphoenolpyruvate + 2 H+  (cytosol)
   Genes: STERM_RS11730

5. Acetyl-CoA:formate C-acetyltransferase (rxn00157_c0), EC 2.3.1.54
   Acetyl-CoA + Formate <=> CoA + Pyruvate  (cytosol)
   Genes: (STERM_RS14900 and STERM_RS09520 and STERM_RS05300 and STERM_RS13355 and STERM_RS16075 and STERM_RS18315) or (STERM_RS09525 and STERM_RS18320 and STERM_RS05295 and STERM_RS16070 and STERM_RS14915 and STERM_RS13360)

6. (S)-Malate:NADP+ oxidoreductase(oxaloacetate-decarboxylating) (rxn00161_c0), EC 1.1.1.40
   NADP + L-Malate => NADPH + CO2 + Pyruvate  (cytosol)
   Genes: STERM_RS09615

7. (R)-S-Lactoylglutathione hydrolase (rxn01274_c0), EC 3.1.2.6
   H2O + (R)-S-Lactoylglutathione => GSH + H+ + D-Lactate  (cytosol)
   Genes: STERM_RS12965

8. (S)-Malate:(acceptor) oxidoreductase (rxn00935_c0), EC 1.1.5.4
   FAD + H+ + L-Malate => Oxaloacetate + FADH2  (cytosol)